Cardiolipin Biosynthesis CL(22:5(4Z,7Z,10Z,13Z,16Z)/18:0/22:5(7Z,10Z,13Z,16Z,19Z)/20:4(5Z,8Z,11Z,14Z)) (SMP0080080, PW081096)

Organism: Bos taurus
Category: Metabolic

Description:
Cardiolipin (CL) is an important component of the inner mitochondrial membrane where it constitutes about 20% of the total lipid composition. It is essential for the optimal function of numerous enzymes that are involved in mitochondrial energy metabolism. (Wikipedia) Cardiolipin biosynthesis occurs mainly in the mitochondria, but there also exists an alternative synthesis route for CDP-diacylglycerol that takes place in the endoplasmic reticulum. This second route may supplement this pathway. All membrane-localized enzymes are coloured dark green in the image. First, dihydroxyacetone phosphate (or glycerone phosphate) from glycolysis is used by the cytosolic enzyme glycerol-3-phosphate dehydrogenase [NAD(+)] to synthesize sn-glycerol 3-phosphate. Second, the mitochondrial outer membrane enzyme glycerol-3-phosphate acyltransferase esterifies an acyl-group to the sn-1 position of sn-glycerol 3-phosphate to form 1-acyl-sn-glycerol 3-phosphate (lysophosphatidic acid or LPA). Third, the enzyme 1-acyl-sn-glycerol-3-phosphate acyltransferase converts LPA into phosphatidic acid (PA or 1,2-diacyl-sn-glycerol 3-phosphate) by esterifying an acyl-group to the sn-2 position of the glycerol backbone. PA is then transferred to the inner mitochondrial membrane to continue cardiolipin synthesis. Fourth, magnesium-dependent phosphatidate cytidylyltransferase catalyzes the conversion of PA into CDP-diacylglycerol. Fifth, CDP-diacylglycerol--glycerol-3-phosphate 3-phosphatidyltransferase synthesizes phosphatidylglycerophosphate (PGP). Sixth, phosphatidylglycerophosphatase and protein-tyrosine phosphatase dephosphorylates PGP to form phosphatidylglycerol (PG). Last, cardiolipin synthase catalyzes the synthesis of cardiolipin by transferring a phosphatidyl group from a second CDP-diacylglycerol to PG. It requires a divalent metal cation cofactor.

Reactions:
1. NADH + Dihydroxyacetone phosphate + Hydrogen Ion => NAD + Glycerol 3-phosphate; enzyme: Glycerol-3-phosphate dehydrogenase [NAD(+)], cytoplasmic (GPD1)
2. Osbondoyl-CoA + Glycerol 3-phosphate => Coenzyme A + LPA(22:5(4Z,7Z,10Z,13Z,16Z)/0:0); enzyme: Dihydroxyacetone phosphate acyltransferase (GNPAT)
3. Stearoyl-CoA + LPA(22:5(4Z,7Z,10Z,13Z,16Z)/0:0) => Coenzyme A + PA(22:5(4Z,7Z,10Z,13Z,16Z)/18:0); enzyme: 1-acyl-sn-glycerol-3-phosphate acyltransferase delta (AGPAT4)
4. Transport: PA(22:5(4Z,7Z,10Z,13Z,16Z)/18:0) [Mitochondrial Outer Membrane] => PA(22:5(4Z,7Z,10Z,13Z,16Z)/18:0) [Mitochondrial Inner Membrane]
5. Cytidine triphosphate + PA(22:5(4Z,7Z,10Z,13Z,16Z)/18:0) => CDP-DG(22:5(4Z,7Z,10Z,13Z,16Z)/18:0) + Pyrophosphate; enzyme: Phosphatidate cytidylyltransferase 2 (CDS2); EC 2.7.7.41
6. CDP-DG(22:5(4Z,7Z,10Z,13Z,16Z)/18:0) + Glycerol 3-phosphate => Cytidine monophosphate + PGP(22:5(4Z,7Z,10Z,13Z,16Z)/18:0); enzyme: CDP-diacylglycerol--glycerol-3-phosphate 3-phosphatidyltransferase, mitochondrial (PGS1); EC 2.7.8.5
7. PGP(22:5(4Z,7Z,10Z,13Z,16Z)/18:0) + Water => PG(22:5(4Z,7Z,10Z,13Z,16Z)/18:0) + Phosphate; enzyme: Protein tyrosine phosphatase, mitochondrial 1 (PTPMT1)
8. CDP-DG(22:5(7Z,10Z,13Z,16Z,19Z)/20:4(5Z,8Z,11Z,14Z)) + PG(22:5(4Z,7Z,10Z,13Z,16Z)/18:0) => Cytidine monophosphate + CL(22:5(4Z,7Z,10Z,13Z,16Z)/18:0/22:5(7Z,10Z,13Z,16Z,19Z)/20:4(5Z,8Z,11Z,14Z)); enzyme: CRLS1 protein (CRLS1)

Linked pathways:
Glycolysis via Dihydroxyacetone phosphate

Proteins:
Glycerol-3-phosphate dehydrogenase [NAD(+)], cytoplasmic (GPD1, Q5EA88); Phosphatidate cytidylyltransferase 2 (CDS2, A0JNC1); Dihydroxyacetone phosphate acyltransferase (GNPAT, A4IF87); CDP-diacylglycerol--glycerol-3-phosphate 3-phosphatidyltransferase, mitochondrial (PGS1, Q2KJ28); CRLS1 protein (CRLS1, A5PJS7); Protein tyrosine phosphatase, mitochondrial 1 (PTPMT1, Q2NKZ7); 1-acyl-sn-glycerol-3-phosphate acyltransferase delta (AGPAT4, Q5E9R2)

Metabolites:
CDP-DG(22:5(4Z,7Z,10Z,13Z,16Z)/18:0); CDP-DG(22:5(7Z,10Z,13Z,16Z,19Z)/20:4(5Z,8Z,11Z,14Z)); CL(22:5(4Z,7Z,10Z,13Z,16Z)/18:0/22:5(7Z,10Z,13Z,16Z,19Z)/20:4(5Z,8Z,11Z,14Z)); Coenzyme A; Cytidine monophosphate; Cytidine triphosphate; Dihydroxyacetone phosphate; Glycerol 3-phosphate; Hydrogen Ion; LPA(22:5(4Z,7Z,10Z,13Z,16Z)/0:0); NAD; NADH; Osbondoyl-CoA; PA(22:5(4Z,7Z,10Z,13Z,16Z)/18:0); PG(22:5(4Z,7Z,10Z,13Z,16Z)/18:0); PGP(22:5(4Z,7Z,10Z,13Z,16Z)/18:0); Phosphate; Pyrophosphate; Stearoyl-CoA; Water